Glycine, serine, alanine, and threonine metabolism in Escherichia coli PA5
Subsystem of AGORA2 Escherichia coli PA5, a genome-scale metabolic model of Escherichia coli PA5, version 2.01. It holds 20 reactions and 23 genes.

1. aspartate kinase, irreversible (ASPKi)
   L-aspartate + ATP => 4-Phospho-L-aspartate + ADP  (cytosol)
   Genes: 1005490.3.4753.peg or 1005490.3.4835.peg or 1005490.3.5214.peg

2. aspartate-semialdehyde dehydrogenase (ASAD), EC 1.2.1.11
   L-Aspartate 4-semialdehyde + NADP+ + phosphate <=> 4-Phospho-L-aspartate + H+ + NADPH  (cytosol)
   Genes: 1005490.3.4149_2.peg

3. choline dehydrogenase (CHOLD), EC 1.1.1.-, 1.1.1.1
   Choline + NAD+ => betaine aldehyde + H+ + NADH  (cytosol)
   Genes: ECPA5_RS23220

4. betaine-aldehyde dehydrogenase (BETALDHx), EC 1.2.1.8
   betaine aldehyde + H2O + NAD+ => glycine betaine + 2 H+ + NADH  (cytosol)
   Genes: ECPA5_RS23215

5. betaine-aldehyde dehydrogenase (BETALDHy), EC 1.2.1.8
   betaine aldehyde + H2O + NADP+ => glycine betaine + 2 H+ + NADPH  (cytosol)
   Genes: ECPA5_RS23215

6. homoserine dehydrogenase (NADH) (HSDx), EC 1.1.1.3
   L-homoserine + NAD+ <=> L-Aspartate 4-semialdehyde + H+ + NADH  (cytosol)
   Genes: 1005490.3.4753_1.peg or 1005490.3.5214_1.peg

7. homoserine dehydrogenase (NADPH) (HSDy), EC 1.1.1.3
   L-homoserine + NADP+ <=> L-Aspartate 4-semialdehyde + H+ + NADPH  (cytosol)
   Genes: 1005490.3.4753.peg or 1005490.3.5214.peg

8. homoserine kinase (HSK), EC 2.7.1.39
   ATP + L-homoserine => ADP + H+ + O-phosphonato-L-homoserine(2-)  (cytosol)
   Genes: 1005490.3.5215_6.peg

9. Threonine Synthase (THRS), EC 4.2.3.1
   H2O + O-phosphonato-L-homoserine(2-) => phosphate + L-threonine  (cytosol)
   Genes: 1005490.3.5216.peg

10. Threonine aldolase (THRAi)
   L-threonine => Acetaldehyde + Glycine  (cytosol)
   Genes: 1005490.3.984.peg

11. glycine-cleavage complex (GCCa), EC 1.4.4.2
   Glycine + H+ + Lipoylprotein => S-Aminomethyldihydrolipoylprotein + CO2  (cytosol)
   Genes: ECPA5_RS07610

12. glycine cleavage complex (GCCb), EC 2.1.2.10
   S-Aminomethyldihydrolipoylprotein + 5,6,7,8-Tetrahydrofolate => Dihydrolipolprotein + 5,10-Methylenetetrahydrofolate + Ammonium  (cytosol)
   Genes: ECPA5_RS07600 and ECPA5_RS07605

13. glycine-cleavage complex (GCCc), EC 1.8.1.4
   Dihydrolipolprotein + NAD+ => H+ + Lipoylprotein + NADH  (cytosol)
   Genes: ECPA5_RS24160 or (ECPA5_RS07605 and ECPA5_RS07610) or (unknown gene and ECPA5_RS07605 and unknown gene)

14. Glycine Hydroxymethyltransferase, Reversible (GHMT2r), EC 2.1.2.1
   L-serine + 5,6,7,8-Tetrahydrofolate <=> Glycine + H2O + 5,10-Methylenetetrahydrofolate  (cytosol)
   Genes: 1005490.3.3270.peg

15. glycine C-acetyltransferase (GLYAT), EC 2.3.1.29
   Acetyl-CoA + Glycine <=> L-2-amino-3-oxobutanoic acid + CoA  (cytosol)
   Genes: 1005490.3.4388_4.peg

16. L-threonine dehydrogenase (THRD), EC 1.1.1.103
   NAD+ + L-threonine => L-2-amino-3-oxobutanoic acid + H+ + NADH  (cytosol)
   Genes: 1005490.3.4387.peg

17. L-Threonine Deaminase (THRD_L), EC 4.3.1.19
   L-threonine => 2-Oxobutanoate + Ammonium  (cytosol)
   Genes: 1005490.3.3854_2.peg or 1005490.3.4576_3.peg

18. Phosphoserine Transaminase (PSERT), EC 2.6.1.52
   3-phosphonatooxypyruvate(3-) + L-glutamate => 2-Oxoglutarate + O-Phospho-L-serine  (cytosol)
   Genes: 1005490.3.1031_2.peg

19. Phosphoserine Phosphatase (L-Serine) (PSP_L), EC 3.1.3.3
   H2O + O-Phospho-L-serine => phosphate + L-serine  (cytosol)
   Genes: 1005490.3.5198_4.peg

20. d_Serine deaminase (SERD_D), EC 4.3.1.18
   D-serine => Ammonium + Pyruvate  (cytosol)
   Genes: ECPA5_RS10085

Genes: 1005490.3.4149_2.peg, 1005490.3.4753.peg, 1005490.3.4835.peg, 1005490.3.5214.peg, ECPA5_RS23215, ECPA5_RS23220, ECPA5_RS07610, ECPA5_RS07600, ECPA5_RS07605, ECPA5_RS24160, 1005490.3.3270.peg, 1005490.3.4388_4.peg, 1005490.3.4753_1.peg, 1005490.3.5214_1.peg, 1005490.3.5215_6.peg, 1005490.3.1031_2.peg, 1005490.3.5198_4.peg, ECPA5_RS10085, 1005490.3.984.peg, 1005490.3.4387.peg, 1005490.3.3854_2.peg, 1005490.3.4576_3.peg, 1005490.3.5216.peg